Pathway: Vitamin B6 metabolism - Lactobacillus helveticus KLDS1.8701
KEGG pathway lhd00750
Organism: Lactobacillus helveticus KLDS1.8701 (Prokaryotes > Bacteria > Bacilli > Lactobacillus)
Projected from a reference pathway through KEGG orthologs, so not all of it need apply to this organism.
Class: Metabolism > Metabolism of cofactors and vitamins

[Reactions]
* Pyridoxal => Pyridoxal phosphate. ATP + Pyridoxal <=> ADP + Pyridoxal phosphate (R00174, EC 2.7.1.35). Catalysed by pyridoxine kinase: HUO_06710.
* Pyridoxine => Pyridoxine phosphate. ATP + Pyridoxine <=> ADP + Pyridoxine phosphate (R01909, EC 2.7.1.35). Catalysed by pyridoxine kinase: HUO_06710.
* Pyridoxamine => Pyridoxamine phosphate. ATP + Pyridoxamine <=> ADP + Pyridoxamine phosphate (R02493, EC 2.7.1.35). Catalysed by pyridoxine kinase: HUO_06710.
